One subsystem of AGORA2 Escherichia coli 99 0670, a genome-scale metabolic model of Escherichia coli 99 0670, version 2.01: 1140 reactions (part 5 of 6).

- 3-(n-Morpholino)Propanesulfonic Acid [extracellular space] <-> 3-(n-Morpholino)Propanesulfonic Acid [periplasm]. 3-(n-Morpholino)Propanesulfonic Acid diffusion extracellular to periplasm, no gene assigned.
- ATP [cytosol] + H2O [cytosol] + 3-(n-Morpholino)Propanesulfonic Acid [periplasm] -> ADP [cytosol] + H+ [cytosol] + 3-(n-Morpholino)Propanesulfonic Acid [cytosol] + phosphate [cytosol]. MOPS transport via ABC system, periplasmatic, no gene assigned.
- Menaquinone 7 [cytosol] -> Menaquinone 7 [periplasm]. Menaquinone 7 secretion, periplasmatic, no gene assigned.
- Menaquinone 7 [extracellular space] <-> Menaquinone 7 [periplasm]. Menaquinone 7 diffusion extracellular to periplasm, no gene assigned.
- Morphine 3-Glucuronide [extracellular space] <-> Morphine 3-Glucuronide [periplasm]. Morphine 3-Glucuronide diffusion extracellular to periplasm, no gene assigned.
- H+ [periplasm] + Morphine 3-Glucuronide [periplasm] -> H+ [cytosol] + Morphine 3-Glucuronide [cytosol]. Glucuronate transport in via proton symport Morphine 3-Glucuronide, periplasmatic, no gene assigned.
- Morphine 6-Glucuronide [extracellular space] <-> Morphine 6-Glucuronide [periplasm]. Morphine 6-Glucuronide diffusion extracellular to periplasm, no gene assigned.
- H+ [periplasm] + Morphine 6-Glucuronide [periplasm] -> H+ [cytosol] + Morphine 6-Glucuronide [cytosol]. Glucuronate transport in via proton symport Morphine 6-Glucuronide, periplasmatic, no gene assigned.
- Morphine [cytosol] -> Morphine [periplasm]. beta-glucuronidase reaction product export Morphine, periplasmatic, no gene assigned.
- Morphine [extracellular space] <-> Morphine [periplasm]. Morphine diffusion extracellular to periplasm, no gene assigned.
- methanesulfonate [extracellular space] <-> methanesulfonate [periplasm]. methanesulfonate diffusion extracellular to periplasm, no gene assigned.
- ATP [cytosol] + H2O [cytosol] + methanesulfonate [periplasm] -> ADP [cytosol] + H+ [cytosol] + methanesulfonate [cytosol] + phosphate [cytosol]. methanesulfonate transport via ABC system (periplasm), periplasmatic, no gene assigned.
- 5-Methyltetrahydrofolate [cytosol] -> 5-Methyltetrahydrofolate [periplasm]. Transport of Thf, Extracellular , periplasmatic, no gene assigned.
- Metronidazole Beta-D-Glucuronide [extracellular space] <-> Metronidazole Beta-D-Glucuronide [periplasm]. Metronidazole Beta-D-Glucuronide diffusion extracellular to periplasm, no gene assigned.
- H+ [periplasm] + Metronidazole Beta-D-Glucuronide [periplasm] -> H+ [cytosol] + Metronidazole Beta-D-Glucuronide [cytosol]. Glucuronate transport in via proton symport Metronidazole Beta-D-Glucuronide, periplasmatic, no gene assigned.
- Metronidazole [cytosol] -> Metronidazole [periplasm]. beta-glucuronidase reaction product export Metronidazole, periplasmatic, no gene assigned.
- Metronidazole [extracellular space] <-> Metronidazole [periplasm]. Metronidazole diffusion extracellular to periplasm, no gene assigned.
- Sodium [extracellular space] <-> Sodium [periplasm]. Sodium diffusion extracellular to periplasm, no gene assigned.
- H+ [cytosol] + Nicotinate [cytosol] <-> H+ [periplasm] + Nicotinate [periplasm]. Nicotinic acid transport by proton symport reversible, periplasmatic, no gene assigned.
- Nicotinate [extracellular space] <-> Nicotinate [periplasm]. Nicotinate diffusion extracellular to periplasm, no gene assigned.
- H+ [periplasm] + Sodium [cytosol] <-> H+ [cytosol] + Sodium [periplasm]. Sodium Proton Antiporter (H:Na Is 1:1), periplasmatic, no gene assigned.
- H+ [cytosol] + Nicotinamide [cytosol] <-> H+ [periplasm] + Nicotinamide [periplasm]. Nicotinamide transport by proton symport reversible, periplasmatic, no gene assigned.
- Nicotinamide [extracellular space] <-> Nicotinamide [periplasm]. Nicotinamide diffusion extracellular to periplasm, no gene assigned.
- Nitrosochloramphenicol [extracellular space] <-> Nitrosochloramphenicol [periplasm]. Nitrosochloramphenicol diffusion extracellular to periplasm, no gene assigned.
- Ammonium [periplasm] <-> Ammonium [cytosol]. Transport of Ammonium ion, periplasmatic, no gene assigned.
- Ammonium [extracellular space] <-> Ammonium [periplasm]. Ammonium diffusion extracellular to periplasm, no gene assigned.
- NMN [extracellular space] <-> NMN [periplasm]. NMN diffusion extracellular to periplasm, no gene assigned.
- NMN [periplasm] -> NMN [cytosol]. NMN permease, periplasmatic, no gene assigned.
- Nitrite [extracellular space] <-> Nitrite [periplasm]. Nitrite diffusion extracellular to periplasm, no gene assigned.
- H+ [periplasm] + Nitrite [periplasm] -> H+ [cytosol] + Nitrite [cytosol]. nitrite transport in via proton symport, irreversible, periplasmatic, no gene assigned.
- Nitrite [cytosol] + Nitrate [periplasm] -> Nitrite [periplasm] + Nitrate [cytosol]. nitrate transport in via nitrite antiport, periplasmatic, no gene assigned.
- Nitrate [extracellular space] <-> Nitrate [periplasm]. Nitrate diffusion extracellular to periplasm, no gene assigned.
- ATP [cytosol] + H2O [cytosol] + Nitrate [periplasm] -> ADP [cytosol] + H+ [cytosol] + Nitrate [cytosol] + phosphate [cytosol]. nitrate transport via ABC system, periplasmatic (EC 3.6.3.26), no gene assigned.
- H+ [periplasm] + Nitrate [periplasm] -> H+ [cytosol] + Nitrate [cytosol]. nitrate transport in via proton symport, periplasmatic, no gene assigned.
- Nisoldipine (M5) Glucuronide [extracellular space] <-> Nisoldipine (M5) Glucuronide [periplasm]. Nisoldipine (M5) Glucuronide diffusion extracellular to periplasm, no gene assigned.
- H+ [periplasm] + Nisoldipine (M5) Glucuronide [periplasm] -> H+ [cytosol] + Nisoldipine (M5) Glucuronide [cytosol]. Glucuronate transport in via proton symport Nisoldipine (M5) Glucuronide, periplasmatic, no gene assigned.
- Nisoldipine (M5) [cytosol] -> Nisoldipine (M5) [periplasm]. beta-glucuronidase reaction product export Nisoldipine (M5), periplasmatic, no gene assigned.
- Nisoldipine (M5) [extracellular space] <-> Nisoldipine (M5) [periplasm]. Nisoldipine (M5) diffusion extracellular to periplasm, no gene assigned.
- Norverapamil Glucuronide [extracellular space] <-> Norverapamil Glucuronide [periplasm]. Norverapamil Glucuronide diffusion extracellular to periplasm, no gene assigned.
- H+ [periplasm] + Norverapamil Glucuronide [periplasm] -> H+ [cytosol] + Norverapamil Glucuronide [cytosol]. Glucuronate transport in via proton symport Norverapamil Glucuronide, periplasmatic, no gene assigned.
- Norverapamil [extracellular space] <-> Norverapamil [periplasm]. Norverapamil diffusion extracellular to periplasm, no gene assigned.
- Nitrazepam, Benzalin, Neozepam [extracellular space] <-> Nitrazepam, Benzalin, Neozepam [periplasm]. Nitrazepam, Benzalin, Neozepam diffusion extracellular to periplasm, no gene assigned.
- N-Hydroxylated Phenacetin Glucuronide [extracellular space] <-> N-Hydroxylated Phenacetin Glucuronide [periplasm]. N-Hydroxylated Phenacetin Glucuronide diffusion extracellular to periplasm, no gene assigned.
- N-Hydroxylated Phenacetin Glucuronide [periplasm] + H+ [periplasm] -> N-Hydroxylated Phenacetin Glucuronide [cytosol] + H+ [cytosol]. Glucuronate transport in via proton symport N-Hydroxylated Phenacetin Glucuronide, periplasmatic, no gene assigned.
- N-Hydroxylated Phenacetin [cytosol] -> N-Hydroxylated Phenacetin [periplasm]. beta-glucuronidase reaction product export N-Hydroxylated Phenacetin, periplasmatic, no gene assigned.
- N-Hydroxylated Phenacetin [extracellular space] <-> N-Hydroxylated Phenacetin [periplasm]. N-Hydroxylated Phenacetin diffusion extracellular to periplasm, no gene assigned.
- O2 [periplasm] -> O2 [cytosol]. O2 transport in via diffusion, periplasmatic, no gene assigned.
- O2 [extracellular space] <-> O2 [periplasm]. O2 diffusion extracellular to periplasm, no gene assigned.
- octadecanoate (n-C18:0) [extracellular space] <-> octadecanoate (n-C18:0) [periplasm]. octadecanoate (n-C18:0) diffusion extracellular to periplasm, no gene assigned.
- H+ [periplasm] + octadecanoate (n-C18:0) [periplasm] -> H+ [cytosol] + octadecanoate (n-C18:0) [cytosol]. Octadecanoate transport via proton symport, periplasmatic, no gene assigned.
- O-Desmethylepigalantamine Glucuronide [extracellular space] <-> O-Desmethylepigalantamine Glucuronide [periplasm]. O-Desmethylepigalantamine Glucuronide diffusion extracellular to periplasm, no gene assigned.
- H+ [periplasm] + O-Desmethylepigalantamine Glucuronide [periplasm] -> H+ [cytosol] + O-Desmethylepigalantamine Glucuronide [cytosol]. Glucuronate transport in via proton symport O-Desmethylepigalantamine Glucuronide, periplasmatic, no gene assigned.
- O-Desmethylepigalantamine [cytosol] -> O-Desmethylepigalantamine [periplasm]. beta-glucuronidase reaction product export O-Desmethylepigalantamine, periplasmatic, no gene assigned.
- O-Desmethylepigalantamine [extracellular space] <-> O-Desmethylepigalantamine [periplasm]. O-Desmethylepigalantamine diffusion extracellular to periplasm, no gene assigned.
- O-Desmethylgalantamine Glucuronide [extracellular space] <-> O-Desmethylgalantamine Glucuronide [periplasm]. O-Desmethylgalantamine Glucuronide diffusion extracellular to periplasm, no gene assigned.
- H+ [periplasm] + O-Desmethylgalantamine Glucuronide [periplasm] -> H+ [cytosol] + O-Desmethylgalantamine Glucuronide [cytosol]. Glucuronate transport in via proton symport O-Desmethylgalantamine Glucuronide, periplasmatic, no gene assigned.
- O-Desmethylgalantamine [cytosol] -> O-Desmethylgalantamine [periplasm]. beta-glucuronidase reaction product export O-Desmethylgalantamine, periplasmatic, no gene assigned.
- O-Desmethylgalantamine [extracellular space] <-> O-Desmethylgalantamine [periplasm]. O-Desmethylgalantamine diffusion extracellular to periplasm, no gene assigned.
- Etravarine Monohydroxylated Glucuronide (M7) [extracellular space] <-> Etravarine Monohydroxylated Glucuronide (M7) [periplasm]. Etravarine Monohydroxylated Glucuronide (M7) diffusion extracellular to periplasm, no gene assigned.
- H+ [periplasm] + Etravarine Monohydroxylated Glucuronide (M7) [periplasm] -> H+ [cytosol] + Etravarine Monohydroxylated Glucuronide (M7) [cytosol]. Glucuronate transport in via proton symport Etravarine Monohydroxylated Glucuronide (M7), periplasmatic, no gene assigned.
- Etravarine Monohydroxylated (M1, M2, M3) [cytosol] -> Etravarine Monohydroxylated (M1, M2, M3) [periplasm]. beta-glucuronidase reaction product export Etravarine Monohydroxylated (M1  M2  M3), periplasmatic, no gene assigned.
- Etravarine Monohydroxylated (M1, M2, M3) [extracellular space] <-> Etravarine Monohydroxylated (M1, M2, M3) [periplasm]. Etravarine Monohydroxylated (M1, M2, M3) diffusion extracellular to periplasm, no gene assigned.
- Phenobarbital O-Glucuronide [extracellular space] <-> Phenobarbital O-Glucuronide [periplasm]. Phenobarbital O-Glucuronide diffusion extracellular to periplasm, no gene assigned.
- H+ [periplasm] + Phenobarbital O-Glucuronide [periplasm] -> H+ [cytosol] + Phenobarbital O-Glucuronide [cytosol]. Glucuronate transport in via proton symport Phenobarbital O-Glucuronide, periplasmatic, no gene assigned.
- P-Hydroxyphenobarbital [cytosol] -> P-Hydroxyphenobarbital [periplasm]. beta-glucuronidase reaction product export P-Hydroxyphenobarbital, periplasmatic, no gene assigned.
- P-Hydroxyphenobarbital [extracellular space] <-> P-Hydroxyphenobarbital [periplasm]. P-Hydroxyphenobarbital diffusion extracellular to periplasm, no gene assigned.
- oxalate(2-) [cytosol] -> oxalate(2-) [periplasm]. Oxalate secretion by diffusion, periplasmatic, no gene assigned.
- oxalate(2-) [extracellular space] <-> oxalate(2-) [periplasm]. oxalate(2-) diffusion extracellular to periplasm, no gene assigned.
- phenylacetate [extracellular space] <-> phenylacetate [periplasm]. phenylacetate diffusion extracellular to periplasm, no gene assigned.
- H+ [periplasm] + phenylacetate [periplasm] <-> H+ [cytosol] + phenylacetate [cytosol]. phenylacetate transport in via proton symporter, periplasmatic, no gene assigned.
- Lead [extracellular space] <-> Lead [periplasm]. Lead diffusion extracellular to periplasm, no gene assigned.
- ATP [cytosol] + H2O [cytosol] + Lead [cytosol] -> ADP [cytosol] + H+ [cytosol] + Lead [periplasm] + phosphate [cytosol]. Lead (Pb+2) ABC transporter, periplasmatic, no gene assigned.
- p-Cresol [extracellular space] <-> p-Cresol [periplasm]. p-Cresol diffusion extracellular to periplasm, no gene assigned.
- H+ [periplasm] + p-Cresol [periplasm] <-> H+ [cytosol] + p-Cresol [cytosol]. p-cresol transport via proton symport, periplasmatic, no gene assigned.
- Protoheme [extracellular space] <-> Protoheme [periplasm]. Protoheme diffusion extracellular to periplasm, no gene assigned.
- ATP [cytosol] + H2O [cytosol] + Protoheme [periplasm] -> ADP [cytosol] + H+ [cytosol] + Protoheme [cytosol] + phosphate [cytosol]. Heme transport via ABC system, periplasmatic, no gene assigned.
- L-phenylalanine [extracellular space] <-> L-phenylalanine [periplasm]. L-phenylalanine diffusion extracellular to periplasm, no gene assigned.
- H+ [periplasm] + L-phenylalanine [periplasm] -> H+ [cytosol] + L-phenylalanine [cytosol]. L-phenylalanine transport via proton symport, periplasmatic, no gene assigned.
- L-phenylalanine [periplasm] <-> L-phenylalanine [cytosol]. Transport of L-Phenylalanine  via Diffusion, periplasmatic, no gene assigned.
- 3-(3-Hydroxyphenyl)Propionate Glucuronide [extracellular space] <-> 3-(3-Hydroxyphenyl)Propionate Glucuronide [periplasm]. 3-(3-Hydroxyphenyl)Propionate Glucuronide diffusion extracellular to periplasm, no gene assigned.
- H+ [periplasm] + 3-(3-Hydroxyphenyl)Propionate Glucuronide [periplasm] -> H+ [cytosol] + 3-(3-Hydroxyphenyl)Propionate Glucuronide [cytosol]. Glucuronate transport in via proton symport 3-(3-Hydroxyphenyl)Propionate Glucuronide, periplasmatic, no gene assigned.
- p-hydroxyphenylpropionic acid [cytosol] -> p-hydroxyphenylpropionic acid [periplasm]. beta-glucuronidase reaction product export 3-(3-hydroxyphenyl)propionate, periplasmatic, no gene assigned.
- p-hydroxyphenylpropionic acid [extracellular space] <-> p-hydroxyphenylpropionic acid [periplasm]. p-hydroxyphenylpropionic acid diffusion extracellular to periplasm, no gene assigned.
- Phenacetin Glucuronide [extracellular space] <-> Phenacetin Glucuronide [periplasm]. Phenacetin Glucuronide diffusion extracellular to periplasm, no gene assigned.
- H+ [periplasm] + Phenacetin Glucuronide [periplasm] -> H+ [cytosol] + Phenacetin Glucuronide [cytosol]. Glucuronate transport in via proton symport Phenacetin Glucuronide, periplasmatic, no gene assigned.
- Pimelate [extracellular space] <-> Pimelate [periplasm]. Pimelate diffusion extracellular to periplasm, no gene assigned.
- Pimelate [periplasm] <-> Pimelate [cytosol]. pimelate transport via diffusion, reversible, periplasmatic, no gene assigned.
- ATP [cytosol] + H2O [cytosol] + phosphate [periplasm] -> ADP [cytosol] + H+ [cytosol] + 2 phosphate [cytosol]. phosphate transport via ABC system, periplasmatic, no gene assigned.
- H+ [periplasm] + phosphate [periplasm] -> H+ [cytosol] + phosphate [cytosol]. PIt6b irreversible, periplasmatic, no gene assigned.
- 3 Sodium [periplasm] + phosphate [periplasm] -> 3 Sodium [cytosol] + phosphate [cytosol]. PIt7ir, periplasmatic, no gene assigned.
- phosphate [extracellular space] <-> phosphate [periplasm]. hydrogenphosphate diffusion extracellular to periplasm, no gene assigned.
- (R)-Pantothenate [extracellular space] <-> (R)-Pantothenate [periplasm]. (R)-Pantothenate diffusion extracellular to periplasm, no gene assigned.
- Sodium [periplasm] + (R)-Pantothenate [periplasm] -> Sodium [cytosol] + (R)-Pantothenate [cytosol]. Pantothenate sodium symporter, periplasmatic, no gene assigned.
- H+ [cytosol] + Propionate [cytosol] <-> H+ [periplasm] + Propionate [periplasm]. Propionate transport via proton symport reversible, periplasmatic, no gene assigned.
- Propionate [extracellular space] <-> Propionate [periplasm]. propionate diffusion extracellular to periplasm, no gene assigned.
- Diphosphate [cytosol] -> Diphosphate [periplasm]. Diphosphate exporter, periplasmatic, no gene assigned.
- Diphosphate [extracellular space] <-> Diphosphate [periplasm]. Diphosphate diffusion extracellular to periplasm, no gene assigned.
- Phenylpropanoate [extracellular space] <-> Phenylpropanoate [periplasm]. Phenylpropanoate diffusion extracellular to periplasm, no gene assigned.
- H+ [periplasm] + Phenylpropanoate [periplasm] <-> H+ [cytosol] + Phenylpropanoate [cytosol]. 3-phenylpropionate transport via proton symport, reversible, periplasmatic, no gene assigned.
- Probenecid Acyl Beta-D-Glucuronide [extracellular space] <-> Probenecid Acyl Beta-D-Glucuronide [periplasm]. Probenecid Acyl Beta-D-Glucuronide diffusion extracellular to periplasm, no gene assigned.
- H+ [periplasm] + Probenecid Acyl Beta-D-Glucuronide [periplasm] -> H+ [cytosol] + Probenecid Acyl Beta-D-Glucuronide [cytosol]. Glucuronate transport in via proton symport Probenecid Acyl Beta-D-Glucuronide, periplasmatic, no gene assigned.
- Probenecid [cytosol] -> Probenecid [periplasm]. beta-glucuronidase reaction product export Probenecid, periplasmatic, no gene assigned.
- Probenecid [extracellular space] <-> Probenecid [periplasm]. Probenecid diffusion extracellular to periplasm, no gene assigned.
- Prontosil Glucuronide [extracellular space] <-> Prontosil Glucuronide [periplasm]. Prontosil Glucuronide diffusion extracellular to periplasm, no gene assigned.
- H+ [periplasm] + Prontosil Glucuronide [periplasm] -> H+ [cytosol] + Prontosil Glucuronide [cytosol]. Glucuronate transport in via proton symport Prontosil Glucuronide, periplasmatic, no gene assigned.
- Prontosil [cytosol] -> Prontosil [periplasm]. beta-glucuronidase reaction product export Prontosil, periplasmatic, no gene assigned.
- Prontosil [extracellular space] <-> Prontosil [periplasm]. Prontosil diffusion extracellular to periplasm, no gene assigned.
- Propranolol Glucuronide [extracellular space] <-> Propranolol Glucuronide [periplasm]. Propranolol Glucuronide diffusion extracellular to periplasm, no gene assigned.
- H+ [periplasm] + Propranolol Glucuronide [periplasm] -> H+ [cytosol] + Propranolol Glucuronide [cytosol]. Glucuronate transport in via proton symport Propranolol Glucuronide, periplasmatic, no gene assigned.
- Propranolol [cytosol] -> Propranolol [periplasm]. beta-glucuronidase reaction product export Propranolol, periplasmatic, no gene assigned.
- Propranolol [extracellular space] <-> Propranolol [periplasm]. Propranolol diffusion extracellular to periplasm, no gene assigned.
- L-proline [extracellular space] <-> L-proline [periplasm]. L-proline diffusion extracellular to periplasm, no gene assigned.
- L-proline [periplasm] <-> L-proline [cytosol]. Transport of Proline via Pat4, periplasmatic, no gene assigned.
- ATP [cytosol] + H2O [cytosol] + L-proline [periplasm] -> ADP [cytosol] + H+ [cytosol] + phosphate [cytosol] + L-proline [cytosol]. L-proline transport via ABC system, periplasmatic, no gene assigned.
- H+ [periplasm] + L-proline [periplasm] -> H+ [cytosol] + L-proline [cytosol]. L proline transport in via proton symport, periplasmatic, no gene assigned.
- Sodium [periplasm] + L-proline [periplasm] -> Sodium [cytosol] + L-proline [cytosol]. Na+/Proline-L Symporter, periplasmatic, no gene assigned.
- Paroxetine Mii Glucuronide [extracellular space] <-> Paroxetine Mii Glucuronide [periplasm]. Paroxetine Mii Glucuronide diffusion extracellular to periplasm, no gene assigned.
- H+ [periplasm] + Paroxetine Mii Glucuronide [periplasm] -> H+ [cytosol] + Paroxetine Mii Glucuronide [cytosol]. Glucuronate transport in via proton symport Paroxetine Mii Glucuronide, periplasmatic, no gene assigned.
- Paroxetine Mii [cytosol] -> Paroxetine Mii [periplasm]. beta-glucuronidase reaction product export Paroxetine Mii, periplasmatic, no gene assigned.
- Paroxetine Mii [extracellular space] <-> Paroxetine Mii [periplasm]. Paroxetine Mii diffusion extracellular to periplasm, no gene assigned.
- Paroxetine Mi Glucuronide [extracellular space] <-> Paroxetine Mi Glucuronide [periplasm]. Paroxetine Mi Glucuronide diffusion extracellular to periplasm, no gene assigned.
- H+ [periplasm] + Paroxetine Mi Glucuronide [periplasm] -> H+ [cytosol] + Paroxetine Mi Glucuronide [cytosol]. Glucuronate transport in via proton symport Paroxetine Mi Glucuronide, periplasmatic, no gene assigned.
- Paroxetine Mi [cytosol] -> Paroxetine Mi [periplasm]. beta-glucuronidase reaction product export Paroxetine Mi, periplasmatic, no gene assigned.
- Paroxetine Mi [extracellular space] <-> Paroxetine Mi [periplasm]. Paroxetine Mi diffusion extracellular to periplasm, no gene assigned.
- pitavastatin-glucuronide [extracellular space] <-> pitavastatin-glucuronide [periplasm]. pitavastatin-glucuronide diffusion extracellular to periplasm, no gene assigned.
- H+ [periplasm] + pitavastatin-glucuronide [periplasm] -> H+ [cytosol] + pitavastatin-glucuronide [cytosol]. Glucuronate transport in via proton symport pitavastatin-glucuronide, periplasmatic, no gene assigned.
- pitavastatin [cytosol] -> pitavastatin [periplasm]. beta-glucuronidase reaction product export pitavastatin, periplasmatic, no gene assigned.
- pitavastatin [extracellular space] <-> pitavastatin [periplasm]. pitavastatin diffusion extracellular to periplasm, no gene assigned.
- pravastatin glucuronide [extracellular space] <-> pravastatin glucuronide [periplasm]. pravastatin glucuronide diffusion extracellular to periplasm, no gene assigned.
- H+ [periplasm] + pravastatin glucuronide [periplasm] -> H+ [cytosol] + pravastatin glucuronide [cytosol]. Glucuronate transport in via proton symport pravastatin glucuronide, periplasmatic, no gene assigned.
- pravastatin [cytosol] -> pravastatin [periplasm]. beta-glucuronidase reaction product export pravastatin, periplasmatic, no gene assigned.
- pravastatin [extracellular space] <-> pravastatin [periplasm]. pravastatin diffusion extracellular to periplasm, no gene assigned.
- Pyridoxamine [extracellular space] <-> Pyridoxamine [periplasm]. Pyridoxamine diffusion extracellular to periplasm, no gene assigned.
- ATP [cytosol] + H2O [cytosol] + Pyridoxamine [periplasm] -> ADP [cytosol] + H+ [cytosol] + phosphate [cytosol] + Pyridoxamine [cytosol]. Pyridoxamine transport via ECF transporter, periplasmatic, no gene assigned.
- Pyridoxine [extracellular space] <-> Pyridoxine [periplasm]. Pyridoxine diffusion extracellular to periplasm, no gene assigned.
- ATP [cytosol] + H2O [cytosol] + Pyridoxine [periplasm] -> ADP [cytosol] + H+ [cytosol] + phosphate [cytosol] + Pyridoxine [cytosol]. Pyridoxine transport via ECF transporter, periplasmatic, no gene assigned.
- Pyridoxal [extracellular space] <-> Pyridoxal [periplasm]. Pyridoxal diffusion extracellular to periplasm, no gene assigned.
- ATP [cytosol] + H2O [cytosol] + Pyridoxal [periplasm] -> ADP [cytosol] + H+ [cytosol] + phosphate [cytosol] + Pyridoxal [cytosol]. Pyridoxal transport via ECF transporter, periplasmatic, no gene assigned.
- Lactam N-Glucuronide Of R406 [extracellular space] <-> Lactam N-Glucuronide Of R406 [periplasm]. Lactam N-Glucuronide Of R406 diffusion extracellular to periplasm, no gene assigned.
- H+ [periplasm] + Lactam N-Glucuronide Of R406 [periplasm] -> H+ [cytosol] + Lactam N-Glucuronide Of R406 [cytosol]. Glucuronate transport in via proton symport Lactam N-Glucuronide Of R406, periplasmatic, no gene assigned.
- R406 [cytosol] -> R406 [periplasm]. beta-glucuronidase reaction product export R406, periplasmatic, no gene assigned.
- R406 [extracellular space] <-> R406 [periplasm]. R406 diffusion extracellular to periplasm, no gene assigned.
- Glucuronide R529 [extracellular space] <-> Glucuronide R529 [periplasm]. Glucuronide R529 diffusion extracellular to periplasm, no gene assigned.
- H+ [periplasm] + Glucuronide R529 [periplasm] -> H+ [cytosol] + Glucuronide R529 [cytosol]. Glucuronate transport in via proton symport Glucuronide R529, periplasmatic, no gene assigned.
- R529 [cytosol] -> R529 [periplasm]. beta-glucuronidase reaction product export R529, periplasmatic, no gene assigned.
- R529 [extracellular space] <-> R529 [periplasm]. R529 diffusion extracellular to periplasm, no gene assigned.
- R788 (Fostamatinib) [extracellular space] <-> R788 (Fostamatinib) [periplasm]. R788 (Fostamatinib) diffusion extracellular to periplasm, no gene assigned.
- regorafenib-N-ß-glucuronide [extracellular space] <-> regorafenib-N-ß-glucuronide [periplasm]. regorafenib-N-?î?Ö-glucuronide diffusion extracellular to periplasm, no gene assigned.
- H+ [periplasm] + regorafenib-N-ß-glucuronide [periplasm] -> H+ [cytosol] + regorafenib-N-ß-glucuronide [cytosol]. Glucuronate transport in via proton symport regorafenib-glucuronide, periplasmatic, no gene assigned.
- Regorafenib [cytosol] -> Regorafenib [periplasm]. beta-glucuronidase reaction product export regorafenib, periplasmatic, no gene assigned.
- Regorafenib [extracellular space] <-> Regorafenib [periplasm]. Regorafenib diffusion extracellular to periplasm, no gene assigned.
- Repaglinide Acyl-Beta-D-Glucuronide [extracellular space] <-> Repaglinide Acyl-Beta-D-Glucuronide [periplasm]. Repaglinide Acyl-Beta-D-Glucuronide diffusion extracellular to periplasm, no gene assigned.
- H+ [periplasm] + Repaglinide Acyl-Beta-D-Glucuronide [periplasm] -> H+ [cytosol] + Repaglinide Acyl-Beta-D-Glucuronide [cytosol]. Glucuronate transport in via proton symport Repaglinide Acyl-Beta-D-Glucuronide, periplasmatic, no gene assigned.
- Repaglinide [cytosol] -> Repaglinide [periplasm]. beta-glucuronidase reaction product export Repaglinide, periplasmatic, no gene assigned.
- Repaglinide [extracellular space] <-> Repaglinide [periplasm]. Repaglinide diffusion extracellular to periplasm, no gene assigned.
- Riboflavin [extracellular space] <-> Riboflavin [periplasm]. Riboflavin diffusion extracellular to periplasm, no gene assigned.
- H+ [periplasm] + Riboflavin [periplasm] <-> H+ [cytosol] + Riboflavin [cytosol]. riboflavin transport in via proton symport reversible, periplasmatic, no gene assigned.
- D-ribose [extracellular space] <-> D-ribose [periplasm]. D-ribose diffusion extracellular to periplasm, no gene assigned.
- ATP [cytosol] + H2O [cytosol] + D-ribose [periplasm] -> ADP [cytosol] + H+ [cytosol] + phosphate [cytosol] + D-ribose [cytosol]. D-ribose transport via ABC system, periplasmatic (EC 3.6.3.17), no gene assigned.
- ATP [cytosol] + H2O [cytosol] + D-ribose [cytosol] -> ADP [cytosol] + H+ [cytosol] + phosphate [cytosol] + D-ribose [periplasm]. D-ribose transport out via ABC system, periplasmatic, no gene assigned.
- SKF 104557 Carbamyl Glucuronide [extracellular space] <-> SKF 104557 Carbamyl Glucuronide [periplasm]. SKF 104557 Carbamyl Glucuronide diffusion extracellular to periplasm, no gene assigned.
- H+ [periplasm] + SKF 104557 Carbamyl Glucuronide [periplasm] -> H+ [cytosol] + SKF 104557 Carbamyl Glucuronide [cytosol]. Glucuronate transport in via proton symport SKF 104557 Carbamyl Glucuronide, periplasmatic, no gene assigned.
- SKF 104557 (N-Despropyl Ropinirole) [cytosol] -> SKF 104557 (N-Despropyl Ropinirole) [periplasm]. beta-glucuronidase reaction product export SKF 104557  (N-Despropyl Ropinirole), periplasmatic, no gene assigned.
- SKF 104557 (N-Despropyl Ropinirole) [extracellular space] <-> SKF 104557 (N-Despropyl Ropinirole) [periplasm]. SKF 104557  (N-Despropyl Ropinirole) diffusion extracellular to periplasm, no gene assigned.
- SKF 96990 Glucuronide [extracellular space] <-> SKF 96990 Glucuronide [periplasm]. SKF 96990 Glucuronide diffusion extracellular to periplasm, no gene assigned.
- H+ [periplasm] + SKF 96990 Glucuronide [periplasm] -> H+ [cytosol] + SKF 96990 Glucuronide [cytosol]. Glucuronate transport in via proton symport SKF 96990 Glucuronide, periplasmatic, no gene assigned.
- SKF 96990 [cytosol] -> SKF 96990 [periplasm]. beta-glucuronidase reaction product export SKF 96990, periplasmatic, no gene assigned.
- SKF 96990 [extracellular space] <-> SKF 96990 [periplasm]. SKF 96990 diffusion extracellular to periplasm, no gene assigned.
- SKF 89124 Glucuronide [extracellular space] <-> SKF 89124 Glucuronide [periplasm]. SKF 89124 Glucuronide diffusion extracellular to periplasm, no gene assigned.
- H+ [periplasm] + SKF 89124 Glucuronide [periplasm] -> H+ [cytosol] + SKF 89124 Glucuronide [cytosol]. Glucuronate transport in via proton symport SKF 89124 Glucuronide, periplasmatic, no gene assigned.
- Hydroxy Ropinirole [cytosol] -> Hydroxy Ropinirole [periplasm]. beta-glucuronidase reaction product export Hydroxy Ropinirole, periplasmatic, no gene assigned.
- Hydroxy Ropinirole [extracellular space] <-> Hydroxy Ropinirole [periplasm]. Hydroxy Ropinirole diffusion extracellular to periplasm, no gene assigned.
- rosuvastatin-glucuronide [extracellular space] <-> rosuvastatin-glucuronide [periplasm]. rosuvastatin-glucuronide diffusion extracellular to periplasm, no gene assigned.
- H+ [periplasm] + rosuvastatin-glucuronide [periplasm] -> H+ [cytosol] + rosuvastatin-glucuronide [cytosol]. Glucuronate transport in via proton symport rosuvastatin-glucuronide, periplasmatic, no gene assigned.
- rosuvastatin [cytosol] -> rosuvastatin [periplasm]. beta-glucuronidase reaction product export rosuvastatin, periplasmatic, no gene assigned.
- rosuvastatin [extracellular space] <-> rosuvastatin [periplasm]. rosuvastatin diffusion extracellular to periplasm, no gene assigned.
- R-6-Hydroxywarfarin Glucuronate [extracellular space] <-> R-6-Hydroxywarfarin Glucuronate [periplasm]. R-6-Hydroxywarfarin Glucuronate diffusion extracellular to periplasm, no gene assigned.
- R-6-Hydroxywarfarin Glucuronate [periplasm] + H+ [periplasm] -> R-6-Hydroxywarfarin Glucuronate [cytosol] + H+ [cytosol]. Glucuronate transport in via proton symport R-6-Hydroxywarfarin Glucuronate, periplasmatic, no gene assigned.
- R-6-Hydroxywarfarin [cytosol] -> R-6-Hydroxywarfarin [periplasm]. beta-glucuronidase reaction product export R-6-Hydroxywarfarin, periplasmatic, no gene assigned.
- R-6-Hydroxywarfarin [extracellular space] <-> R-6-Hydroxywarfarin [periplasm]. R-6-Hydroxywarfarin diffusion extracellular to periplasm, no gene assigned.
- R-7-Hydroxy Warfarin Glucuronate [extracellular space] <-> R-7-Hydroxy Warfarin Glucuronate [periplasm]. R-7-Hydroxy Warfarin Glucuronate diffusion extracellular to periplasm, no gene assigned.
- R-7-Hydroxy Warfarin Glucuronate [periplasm] + H+ [periplasm] -> R-7-Hydroxy Warfarin Glucuronate [cytosol] + H+ [cytosol]. Glucuronate transport in via proton symport R-7-Hydroxy Warfarin Glucuronate, periplasmatic, no gene assigned.
- R-7-Hydroxywarfarin [cytosol] -> R-7-Hydroxywarfarin [periplasm]. beta-glucuronidase reaction product export R-7-Hydroxywarfarin, periplasmatic, no gene assigned.
- R-7-Hydroxywarfarin [extracellular space] <-> R-7-Hydroxywarfarin [periplasm]. R-7-Hydroxywarfarin diffusion extracellular to periplasm, no gene assigned.
- R-8-Hydroxywarfarin Glucuronate [extracellular space] <-> R-8-Hydroxywarfarin Glucuronate [periplasm]. R-8-Hydroxywarfarin Glucuronate diffusion extracellular to periplasm, no gene assigned.
- R-8-Hydroxywarfarin Glucuronate [periplasm] + H+ [periplasm] -> R-8-Hydroxywarfarin Glucuronate [cytosol] + H+ [cytosol]. Glucuronate transport in via proton symport R-8-Hydroxywarfarin Glucuronate, periplasmatic, no gene assigned.
- R-8-Hydroxywarfarin [cytosol] -> R-8-Hydroxywarfarin [periplasm]. beta-glucuronidase reaction product export R-8-Hydroxywarfarin, periplasmatic, no gene assigned.
- R-8-Hydroxywarfarin [extracellular space] <-> R-8-Hydroxywarfarin [periplasm]. R-8-Hydroxywarfarin diffusion extracellular to periplasm, no gene assigned.
- Salicin [extracellular space] <-> Salicin [periplasm]. Salicin diffusion extracellular to periplasm, no gene assigned.
- Phosphoenolpyruvate [cytosol] + Salicin [periplasm] -> Pyruvate [cytosol] + Salicin 6-phosphate [cytosol]. salicin transport via PEP:Pyr PTS, periplasmatic, no gene assigned.
- D-glucitol [extracellular space] <-> D-glucitol [periplasm]. D-glucitol diffusion extracellular to periplasm, no gene assigned.
- Phosphoenolpyruvate [cytosol] + D-glucitol [periplasm] -> Pyruvate [cytosol] + D-Sorbitol 6-phosphate [cytosol]. D sorbitol transport via PEPPyr PTS, periplasmatic, no gene assigned.
- Sb-611855 (Intermediate Of M3) [cytosol] -> Sb-611855 (Intermediate Of M3) [periplasm]. beta-glucuronidase reaction product export Sb-611855 (Intermediate Of M3), periplasmatic, no gene assigned.
- Sb-611855 (Intermediate Of M3) [extracellular space] <-> Sb-611855 (Intermediate Of M3) [periplasm]. Sb-611855 (Intermediate Of M3) diffusion extracellular to periplasm, no gene assigned.
- Sb_Y (Intermediate Of M4) [cytosol] -> Sb_Y (Intermediate Of M4) [periplasm]. beta-glucuronidase reaction product export Sb_Y (Intermediate Of M4), periplasmatic, no gene assigned.
- Sb_Y (Intermediate Of M4) [extracellular space] <-> Sb_Y (Intermediate Of M4) [periplasm]. Sb_Y (Intermediate Of M4) diffusion extracellular to periplasm, no gene assigned.
- SCH 488128 [extracellular space] <-> SCH 488128 [periplasm]. SCH 488128 diffusion extracellular to periplasm, no gene assigned.
- H+ [periplasm] + SCH 488128 [periplasm] -> H+ [cytosol] + SCH 488128 [cytosol]. Glucuronate transport in via proton symport SCH 488128, periplasmatic, no gene assigned.
- SCH 57871 Glucuronide [extracellular space] <-> SCH 57871 Glucuronide [periplasm]. SCH 57871 Glucuronide diffusion extracellular to periplasm, no gene assigned.

Subsystem: Transport, periplasmatic